Riboflavin metabolism in Mycoplasmoides pneumoniae 54089
Subsystem of 1263756.3 (emmamglass/Bacterial_Pathogens_GENRE_Database), a genome-scale metabolic model of Mycoplasmoides pneumoniae 54089. It holds 4 reactions and 5 genes.
The model file names no subsystems; reactions are grouped by the subsystem or pathway that their identifiers have in BiGG, VMH, KEGG or MetaCyc, so a group may be only a fragment of its pathway.
Gene identifiers with a prefix, such as mpn:MPN158, appear to be sequence matches in KEGG and can belong to other species.

1. ATP:riboflavin 5'-phosphotransferase (rxn32424_c), EC 2.7.1.26
   Riboflavin + ATP ⇌ FMN + ADP  (cytosol)
   Genes: mpn:MPN158

2. ATP:FMN adenylyltransferase (rxn33129_c), EC 2.7.7.2
   ATP + FMN → FAD + PPi  (cytosol)
   Genes: mpn:MPN158

3. 5-amino-6-(5-phosphoribitylamino)uracil phosphatase (rxn31834_c), EC 3.1.3.-, 3.1.3.104
   5-Amino-6--5-phosphoribitylaminouracil + H2O → 4--1-D-Ribitylamino-5-aminouracil + Phosphate  (cytosol)
   Genes: tap:GZ22_01095 or mgly:NCTC10194_00455 or sje:AAV35_001515 or clt:CM240_0372

4. FAD nucleotidohydrolase (rxn00121_c), EC 3.6.1.18, 3.6.1.9
   FAD + H2O → FMN + AMP + 2 H+  (cytosol)